De Novo Triacylglycerol Biosynthesis TG(8:0/i-19:0/13:0) (PW147695)

Organism: Mus musculus
Category: Metabolic
Propagated by homology from PW038625

Summary:
A triglyceride (TG, triacylglycerol, TAG, or triacylglyceride) is an ester derived from glycerol and three fatty acids. Triglycerides are the main constituents of body fat in humans and other animals, as well as vegetable fat. They are also present in the blood to enable the bidirectional transference of adipose fat and blood glucose from the liver, and are a major component of human skin oils. (Wikipedia) De novo biosynthesis of triglycerides is also known as the phosphatidic acid pathway, and it is mainly associated with the liver and adipose tissue. All membrane-localized enzymes are coloured dark green in the image. First, dihydroxyacetone phosphate (or glycerone phosphate) from glycolysis is used by the cytosolic enzyme glycerol-3-phosphate dehydrogenase [NAD(+)] to synthesize sn-glycerol 3-phosphate. Second, the mitochondrial outer membrane enzyme glycerol-3-phosphate acyltransferase esterifies an acyl-group to the sn-1 position of sn-glycerol 3-phosphate to form 1-acyl-sn-glycerol 3-phosphate (lysophosphatidic acid or LPA). The next three steps are localized to the endoplasmic reticulum membrane. The enzyme 1-acyl-sn-glycerol-3-phosphate acyltransferase converts LPA into phosphatidic acid (1,2-diacyl-sn-glycerol 3-phosphate) by esterifying an acyl-group to the sn-2 position of the glycerol backbone. Next, magnesium-dependent phosphatidate phosphatase catalyzes the conversion of phosphatidic acid into diacylglycerol. Last, the enzyme diacylglycerol O-acyltransferase synthesizes triacylglycerol from diacylglycerol and a fatty acyl-CoA.

Proteins:
Glycerol-3-phosphate dehydrogenase [NAD(+)], cytoplasmic (Gpd1, P13707)

Metabolites:
Coenzyme A; DG(8:0/i-19:0/0:0); Dihydroxyacetone phosphate; Glycerol 3-phosphate; Hydrogen Ion; Isononadecanoyl-CoA; LysoPA(8:0/0:0); NAD; NADH; Octanoyl-CoA; PA(8:0/i-19:0); Phosphate; TG(8:0/i-19:0/13:0); Tridecanoyl-CoA; Water

Reactions among these elements:
1. Dihydroxyacetone phosphate + NADH => Glycerol 3-phosphate + NAD; enzyme: Glycerol-3-phosphate dehydrogenase [NAD(+)], cytoplasmic (Gpd1)
2. Octanoyl-CoA + Glycerol 3-phosphate => Coenzyme A + LysoPA(8:0/0:0); enzyme: Glycerol-3-phosphate acyltransferase (Gpam)
3. LysoPA(8:0/0:0) + Isononadecanoyl-CoA => Coenzyme A + PA(8:0/i-19:0); enzyme: 1-Acyl-sn-glycerol-3-phosphate acyltransferase (Agpat2)
4. PA(8:0/i-19:0) + Water => DG(8:0/i-19:0/0:0) + Phosphate; enzyme: Phosphatidate phosphatase (Lpin1)
5. DG(8:0/i-19:0/0:0) + Tridecanoyl-CoA => TG(8:0/i-19:0/13:0) + Coenzyme A; enzyme: Diacylglycerol O-acyltransferase